One subsystem of GCA_000828055.2 (dienerlab/2026_strain_course), a genome-scale metabolic model of an organism or community that the file does not name: 24 reactions and 18 genes.

reaction | equation | compartment | EC | gene rule | PMID
2,5-dioxopentanoate:NADP+ 5-oxidoreductase | H2O + NADP + 2,5-Dioxopentanoate <=> 2 H+ + NADPH + 2-Oxoglutarate | cytosol | 1.2.1.3 | CP010523_2_1108 or CP010523_2_1277 or CP010523_2_1997 or CP010523_2_2298 or CP010523_2_2304 or CP010523_2_2598 or CP010523_2_2751 or CP010523_2_2806 or CP010523_2_3358 or CP010523_2_3364 or CP010523_2_3783 or CP010523_2_3837 or CP010523_2_4123 or CP010523_2_4440 or CP010523_2_4450 or CP010523_2_4470 or CP010523_2_4575 | -
Acetaldehyde:NAD+ oxidoreductase | H2O + NAD + Acetaldehyde => 2 H+ + NADH + Acetate | cytosol | 1.2.1.3 | CP010523_2_1108 or CP010523_2_1277 or CP010523_2_1997 or CP010523_2_2298 or CP010523_2_2304 or CP010523_2_2598 or CP010523_2_2751 or CP010523_2_2806 or CP010523_2_3358 or CP010523_2_3364 or CP010523_2_3783 or CP010523_2_3837 or CP010523_2_4123 or CP010523_2_4450 or CP010523_2_4470 or CP010523_2_4575 | -
3-aminopropanal:NAD+ oxidoreductase | 2 H+ + NADH + beta-Alanine <=> H2O + NAD + 3-Aminopropanal | cytosol | 1.2.1.3 | CP010523_2_1108 or CP010523_2_1277 or CP010523_2_1997 or CP010523_2_2298 or CP010523_2_2304 or CP010523_2_2598 or CP010523_2_2751 or CP010523_2_2806 or CP010523_2_3358 or CP010523_2_3364 or CP010523_2_3783 or CP010523_2_3837 or CP010523_2_4123 or CP010523_2_4450 or CP010523_2_4470 or CP010523_2_4575 | -
D-Glyceraldehyde:NAD+ oxidoreductase | H2O + NAD + D-Glyceraldehyde => 2 H+ + NADH + Glycerate | cytosol | 1.2.1.3 | CP010523_2_1108 or CP010523_2_1277 or CP010523_2_1997 or CP010523_2_2298 or CP010523_2_2304 or CP010523_2_2598 or CP010523_2_2751 or CP010523_2_2806 or CP010523_2_3358 or CP010523_2_3364 or CP010523_2_3783 or CP010523_2_3837 or CP010523_2_4123 or CP010523_2_4450 or CP010523_2_4470 or CP010523_2_4575 | -
4-Aminobutyraldehyde:NAD+ oxidoreductase | H2O + NADP + 4-Aminobutanal => 2 H+ + NADPH + GABA | cytosol | 1.2.1.3 | CP010523_2_1108 or CP010523_2_1277 or CP010523_2_1997 or CP010523_2_2298 or CP010523_2_2304 or CP010523_2_2598 or CP010523_2_2751 or CP010523_2_2806 or CP010523_2_3358 or CP010523_2_3364 or CP010523_2_3783 or CP010523_2_3837 or CP010523_2_4123 or CP010523_2_4450 or CP010523_2_4470 or CP010523_2_4575 | -
4-aminobutanal:NAD+ 1-oxidoreductase | H2O + NAD + 4-Aminobutanal => 2 H+ + NADH + GABA | cytosol | 1.2.1.3 | CP010523_2_1108 or CP010523_2_1277 or CP010523_2_1997 or CP010523_2_2298 or CP010523_2_2304 or CP010523_2_2598 or CP010523_2_2751 or CP010523_2_2806 or CP010523_2_3358 or CP010523_2_3364 or CP010523_2_3783 or CP010523_2_3837 or CP010523_2_4123 or CP010523_2_4450 or CP010523_2_4470 or CP010523_2_4575 | -
Indole-3-acetaldehyde:NAD+ oxidoreductase | H2O + NAD + Indoleacetaldehyde <=> 2 H+ + NADH + Indoleacetate | cytosol | 1.2.1.3 | CP010523_2_1108 or CP010523_2_1277 or CP010523_2_1997 or CP010523_2_2298 or CP010523_2_2304 or CP010523_2_2598 or CP010523_2_2751 or CP010523_2_2806 or CP010523_2_3358 or CP010523_2_3364 or CP010523_2_3783 or CP010523_2_3837 or CP010523_2_4123 or CP010523_2_4450 or CP010523_2_4470 or CP010523_2_4575 | -
2-Propyn-1-al:NAD+ oxidoreductase | H2O + NAD + 2-Propyn-1-al <=> 2 H+ + NADH + Propynoate | cytosol | 1.2.1.3 | CP010523_2_1108 or CP010523_2_1277 or CP010523_2_1997 or CP010523_2_2298 or CP010523_2_2304 or CP010523_2_2598 or CP010523_2_2751 or CP010523_2_2806 or CP010523_2_3358 or CP010523_2_3364 or CP010523_2_3783 or CP010523_2_3837 or CP010523_2_4123 or CP010523_2_4450 or CP010523_2_4470 or CP010523_2_4575 | -
D-Glucuronolactone:NAD+ oxidoreductase | 2 H2O + NAD + Glucurone => 3 H+ + NADH + D-Glucarate | cytosol | 1.2.1.3 | CP010523_2_1108 or CP010523_2_1277 or CP010523_2_1997 or CP010523_2_2298 or CP010523_2_2304 or CP010523_2_2598 or CP010523_2_2751 or CP010523_2_2806 or CP010523_2_3358 or CP010523_2_3364 or CP010523_2_3783 or CP010523_2_3837 or CP010523_2_4123 or CP010523_2_4450 or CP010523_2_4470 or CP010523_2_4575 | -
4-Trimethylammoniobutanal:NAD+ 1-oxidoreductase | H2O + NAD + 4-Trimethylammoniobutanal <=> 2 H+ + NADH + gamma-butyrobetaine | cytosol | 1.2.1.3 | CP010523_2_1108 or CP010523_2_1277 or CP010523_2_1997 or CP010523_2_2298 or CP010523_2_2304 or CP010523_2_2598 or CP010523_2_2751 or CP010523_2_2806 or CP010523_2_3358 or CP010523_2_3364 or CP010523_2_3783 or CP010523_2_3837 or CP010523_2_4123 or CP010523_2_4450 or CP010523_2_4470 or CP010523_2_4575 | -
3,4-Dihydroxyphenylacetaldehyde:NAD+ oxidoreductase | H2O + NAD + Protocatechuatealdehyde <=> 2 H+ + NADH + Homoprotocatechuate | cytosol | 1.2.1.3 | CP010523_2_1108 or CP010523_2_1277 or CP010523_2_1997 or CP010523_2_2298 or CP010523_2_2304 or CP010523_2_2598 or CP010523_2_2751 or CP010523_2_2806 or CP010523_2_3358 or CP010523_2_3364 or CP010523_2_3783 or CP010523_2_3837 or CP010523_2_4123 or CP010523_2_4450 or CP010523_2_4470 or CP010523_2_4575 | -
(S)-Methylmalonate semialdehyde:NAD+ oxidoreductase | H2O + NAD + 3-Oxo-2-methylpropanoate <=> 2 H+ + NADH + Methylmalonate | cytosol | 1.2.1.3 | CP010523_2_1108 or CP010523_2_1277 or CP010523_2_1997 or CP010523_2_2298 or CP010523_2_2304 or CP010523_2_2598 or CP010523_2_2751 or CP010523_2_2806 or CP010523_2_3358 or CP010523_2_3364 or CP010523_2_3783 or CP010523_2_3837 or CP010523_2_4123 or CP010523_2_4450 or CP010523_2_4470 or CP010523_2_4575 | -
Imidazole acetaldehyde:NAD+ oxidoreductase | H2O + NAD + Imidazole acetaldehyde <=> 2 H+ + NADH + 4-Imidazoleacetate | cytosol | 1.2.1.3 | CP010523_2_1108 or CP010523_2_1277 or CP010523_2_1997 or CP010523_2_2298 or CP010523_2_2304 or CP010523_2_2598 or CP010523_2_2751 or CP010523_2_2806 or CP010523_2_3358 or CP010523_2_3364 or CP010523_2_3783 or CP010523_2_3837 or CP010523_2_4123 or CP010523_2_4450 or CP010523_2_4470 or CP010523_2_4575 | -
3alpha,7alpha-Dihydroxy-5beta-cholestan-26-al:NAD+ oxidoreductase | H2O + NAD + 3alpha,7alpha-Dihydroxy-5beta-cholestan-26-al <=> 2 H+ + NADH + 3alpha,7alpha-Dihydroxy-5beta-cholestanate | cytosol | 1.2.1.3 | CP010523_2_1108 or CP010523_2_1277 or CP010523_2_1997 or CP010523_2_2298 or CP010523_2_2304 or CP010523_2_2598 or CP010523_2_2751 or CP010523_2_2806 or CP010523_2_3358 or CP010523_2_3364 or CP010523_2_3783 or CP010523_2_3837 or CP010523_2_4123 or CP010523_2_4450 or CP010523_2_4470 or CP010523_2_4575 | -
3,4-Dihydroxymandelaldehyde:NAD+ oxidoreductase | H2O + NAD + 3,4-Dihydroxymandelaldehyde <=> 2 H+ + NADH + Dihydroxymandelic acid | cytosol | 1.2.1.3 | CP010523_2_1108 or CP010523_2_1277 or CP010523_2_1997 or CP010523_2_2298 or CP010523_2_2304 or CP010523_2_2598 or CP010523_2_2751 or CP010523_2_2806 or CP010523_2_3358 or CP010523_2_3364 or CP010523_2_3783 or CP010523_2_3837 or CP010523_2_4123 or CP010523_2_4450 or CP010523_2_4470 or CP010523_2_4575 | -
3-Methoxy-4-hydroxyphenylglycolaldehyde:NAD+ oxidoreductase | H2O + NAD + 3-Methoxy-4-hydroxyphenylglycolaldehyde <=> 2 H+ + NADH + Vanillylmandelic acid | cytosol | 1.2.1.3 | CP010523_2_1108 or CP010523_2_1277 or CP010523_2_1997 or CP010523_2_2298 or CP010523_2_2304 or CP010523_2_2598 or CP010523_2_2751 or CP010523_2_2806 or CP010523_2_3358 or CP010523_2_3364 or CP010523_2_3783 or CP010523_2_3837 or CP010523_2_4123 or CP010523_2_4450 or CP010523_2_4470 or CP010523_2_4575 | -
5-Hydroxyindoleacetaldehyde:NAD+ oxidoreductase | H2O + NAD + 5-Hydroxyindoleacetaldehyde <=> 2 H+ + NADH + 5-Hydroxyindoleacetate | cytosol | 1.2.1.3 | CP010523_2_1108 or CP010523_2_1277 or CP010523_2_1997 or CP010523_2_2298 or CP010523_2_2304 or CP010523_2_2598 or CP010523_2_2751 or CP010523_2_2806 or CP010523_2_3358 or CP010523_2_3364 or CP010523_2_3783 or CP010523_2_3837 or CP010523_2_4123 or CP010523_2_4450 or CP010523_2_4470 or CP010523_2_4575 | -
N4-Acetylaminobutanal:NAD+ oxidoreductase | H2O + NAD + N4-Acetylaminobutanal <=> 2 H+ + NADH + 4-Acetamidobutanoate | cytosol | 1.2.1.3 | CP010523_2_1108 or CP010523_2_1277 or CP010523_2_1997 or CP010523_2_2298 or CP010523_2_2304 or CP010523_2_2598 or CP010523_2_2751 or CP010523_2_2806 or CP010523_2_3358 or CP010523_2_3364 or CP010523_2_3783 or CP010523_2_3837 or CP010523_2_4123 or CP010523_2_4450 or CP010523_2_4470 or CP010523_2_4575 | -
Chloroacetaldehyde:NAD+ oxidoreductase | H2O + NAD + 2-Chloroethanal <=> 2 H+ + NADH + Chloroacetic acid | cytosol | 1.2.1.3 | CP010523_2_1108 or CP010523_2_1277 or CP010523_2_1997 or CP010523_2_2298 or CP010523_2_2598 or CP010523_2_2751 or CP010523_2_2806 or CP010523_2_3358 or CP010523_2_3364 or CP010523_2_3783 or CP010523_2_3837 or CP010523_2_4123 or CP010523_2_4440 or CP010523_2_4450 or CP010523_2_4470 | -
taurine:pyruvate aminotransferase | Pyruvate + Taurine <=> L-Alanine + Sulfoacetaldehyde | cytosol | 2.6.1.77 | CP010523_2_3795 | -
Aldehyde:NAD+ oxidoreductase | H2O + NAD + Perillaldehyde <=> 2 H+ + NADH + Perillic acid | cytosol | 1.2.1.3 | CP010523_2_1108 or CP010523_2_1277 or CP010523_2_1997 or CP010523_2_2298 or CP010523_2_2304 or CP010523_2_2598 or CP010523_2_2751 or CP010523_2_2806 or CP010523_2_3358 or CP010523_2_3364 or CP010523_2_3783 or CP010523_2_3837 or CP010523_2_4123 or CP010523_2_4450 or CP010523_2_4470 or CP010523_2_4575 | -
1-octanal dehydrogenase (NAD+) | H2O + NAD + octanal <=> 2 H+ + NADH + octanoate | cytosol | 1.2.1.3 | CP010523_2_1108 or CP010523_2_1277 or CP010523_2_1997 or CP010523_2_2298 or CP010523_2_2304 or CP010523_2_2598 or CP010523_2_2751 or CP010523_2_2806 or CP010523_2_3358 or CP010523_2_3364 or CP010523_2_3783 or CP010523_2_3837 or CP010523_2_4123 or CP010523_2_4450 or CP010523_2_4470 or CP010523_2_4575 | -
fatty aldehyde dehydrogenase | H2O + NAD + 1-Octanal <=> 2 H+ + NADH + octanoate | cytosol | 1.2.1.3 | CP010523_2_1108 or CP010523_2_1277 or CP010523_2_1997 or CP010523_2_2298 or CP010523_2_2304 or CP010523_2_2598 or CP010523_2_2751 or CP010523_2_2806 or CP010523_2_3358 or CP010523_2_3364 or CP010523_2_3783 or CP010523_2_3837 or CP010523_2_4123 or CP010523_2_4450 or CP010523_2_4470 or CP010523_2_4575 | -
3-Butyn-1-al:NAD+ oxidoreductase | H2O + NAD + 3-Butyn-1-al <=> 2 H+ + NADH + 3-Butynoate | cytosol | 1.2.1.3 | CP010523_2_1108 or CP010523_2_1277 or CP010523_2_1997 or CP010523_2_2298 or CP010523_2_2304 or CP010523_2_2598 or CP010523_2_2751 or CP010523_2_2806 or CP010523_2_3358 or CP010523_2_3364 or CP010523_2_3783 or CP010523_2_3837 or CP010523_2_4123 or CP010523_2_4450 or CP010523_2_4470 or CP010523_2_4575 | -

Subsystem: hypotaurine degradation